# Nitrogen metabolism - Aeromonas hydrophila subsp. hydrophila ATCC 7966
KEGG pathway aha00910
Organism: Aeromonas hydrophila subsp. hydrophila ATCC 7966 (Prokaryotes > Bacteria > other Gammaproteobacteria > Aeromonas)
Projected from a reference pathway through KEGG orthologs, so not all of it need apply to this organism.
Class: Metabolism > Energy metabolism

The biological process of the nitrogen cycle is a complex interplay among many microorganisms catalyzing different reactions, where nitrogen is found in various oxidation states ranging from +5 in nitrate to -3 in ammonia. The core nitrogen cycle involves four reduction pathways and two oxidation pathways. Nitrogen fixation is the process of reducing atmospheric molecular nitrogen to ammonia, a biologically useful reduced form incorporated into amino acids and other vital compounds. The ability of fixing atmospheric nitrogen by the nitrogenase enzyme complex is present in restricted prokaryotes (diazotrophs). The other reduction pathways are assimilatory nitrate reduction and dissimilatory nitrate reduction both for conversion to ammonia, and denitrification. Denitrification is a respiration in which nitrate or nitrite is reduced as a terminal electron acceptor under low oxygen or anoxic conditions, producing gaseous nitrogen compounds (N2, NO and N2O) to the atmosphere. The two oxidation pathways are nitrification and anaerobic ammonium oxidation (anammox). Nitrification is the oxidation of ammonia (NH3) with oxygen into nitrite followed by the oxidation of nitrite into nitrate. The first step is performed by ammonia-oxidizing microorganisms (e.g., Nitrosomonas and Nitrosococcus) and the second step by nitrite-oxidizing microorganisms (e.g., Nitrobacter). Anammox is a biochemical process of oxidizing ammonium (NH4+) into dinitrogen gas (N2) using nitrite as an electron acceptor. It occurs in the anammoxosome, a membrane bound compartment inside the cytoplasm, of anammox bacteria (e.g., Planctomycetes).

Dissimilatory nitrate reduction, nitrate => ammonia (module M00530, complete in this genome):
1. Nitrate => Nitrite. Nitrite + Acceptor + H2O <=> Nitrate + Reduced acceptor (R00798, EC 1.7.99.-). Catalysed by assimilatory nitrate reductase catalytic subunit: AHA_3414; nitrate reductase (cytochrome): napA (AHA_1586); nitrate reductase (cytochrome), electron transfer subunit: napB (AHA_1589). Alternatively: 2 Ferrocytochrome + Nitrate <=> 2 Ferricytochrome + Nitrite + H2O (R03071, EC 1.9.6.1). Catalysed by nitrate reductase (cytochrome): napA.
2. Nitrite => Ammonia. Ammonia + 3 NAD+ + 2 H2O <=> Nitrite + 3 NADH + 3 H+ (R00787, EC 1.7.1.15). Catalysed by nitrite reductase (NADH) large subunit: nirB-2 (AHA_4118), nirB-1 (AHA_3408); nitrite reductase (NADH) small subunit: nirD (AHA_4119), AHA_3407. Alternatively: Ammonia + 2 H2O + 6 Ferricytochrome c <=> Nitrite + 6 Ferrocytochrome c + 6 H+ (R05712, EC 1.7.2.2). Catalysed by nitrite reductase (cytochrome c-552): nrfA (AHA_2464).

Further reactions:
Carbamoyl phosphate => Carbamate. ATP + Carbamate <=> ADP + Carbamoyl phosphate (R01395, EC 2.7.2.2). Catalysed by carbamate kinase: arcC-1 (AHA_2165), arcC-2 (AHA_4092).
Ammonia => L-Glutamine. ATP + L-Glutamate + Ammonia <=> ADP + Orthophosphate + L-Glutamine (R00253, EC 6.3.1.2). Catalysed by glutamine synthetase: AHA_4140, glnA (AHA_0277).
L-Glutamate <=> Ammonia. L-Glutamate + NAD+ + H2O <=> 2-Oxoglutarate + Ammonia + NADH + H+ (R00243, EC 1.4.1.2). Catalysed by glutamate dehydrogenase: AHA_2288.
L-Glutamate <=> Ammonia. L-Glutamate + NADP+ + H2O <=> 2-Oxoglutarate + Ammonia + NADPH + H+ (R00248, EC 1.4.1.13, 1.4.1.4). Catalysed by glutamate dehydrogenase (NADP+): AHA_1626; glutamate synthase (NADPH) large chain: AHA_2703; glutamate synthase (NADPH) small chain: AHA_2704.
L-Glutamine => L-Glutamate. 2 L-Glutamate + NADP+ <=> L-Glutamine + 2-Oxoglutarate + NADPH + H+ (R00114, EC 1.4.1.13). Catalysed by glutamate synthase (NADPH) large chain: AHA_2703; glutamate synthase (NADPH) small chain: AHA_2704.
CO2 => HCO3-. HCO3- + H+ <=> CO2 + H2O (R10092, EC 4.2.1.1). Catalysed by carbonic anhydrase: AHA_0375; carbonic anhydrase: AHA_3404.
Hydroxylamine => Ammonia. Ammonia + NAD+ + H2O <=> Hydroxylamine + NADH + H+ (R00143, EC 1.7.99.1). Catalysed by hydroxylamine reductase: AHA_1111.
2-Nitropropane => Nitrite. Ethylnitronate + Oxygen + Reduced FMN <=> Acetaldehyde + Nitrite + FMN + H2O (R00025, EC 1.13.12.16). Catalysed by nitronate monooxygenase: AHA_0751.

Other genes on the map:
AHA_3411: ABC-type nitrate/sulfonate/bicarbonate transport system, periplasmic component [K15576]
AHA_3410: nitrate transporter component [K15577]
AHA_3409: nitrate transport ATP-binding protein NrtC [K15578; EC 7.3.2.4]

Compounds on the reference map, across all species:
Oxygen; CO2; Ammonia; L-Glutamate; Formate; L-Glutamine; Nitrite; Carbamoyl phosphate; Hydroxylamine; Nitrate; HCO3-; Formamide; Nitric oxide; Nitrogen; Nitrile; Nitrous oxide; Cyanate; Carbamate; Hydrazine; Nitroalkane

Modules complete in this genome:
Dissimilatory nitrate reduction, nitrate => ammonia (M00530)

Related pathways:
Arginine biosynthesis; Alanine, aspartate and glutamate metabolism; Cyanoamino acid metabolism; Glyoxylate and dicarboxylate metabolism; Methane metabolism; Other carbon fixation pathways
